Cardiolipin Biosynthesis CL(a-13:0/i-14:0/a-25:0/i-21:0)[rac] (SMP0559687)

Organism: Bos taurus
Category: Metabolite Pathway / Metabolic
Propagated by homology from SMP0389198

Summary:
Cardiolipin (CL) is an important component of the inner mitochondrial membrane where it constitutes about 20% of the total lipid composition. It is essential for the optimal function of numerous enzymes that are involved in mitochondrial energy metabolism (Wikipedia). Cardiolipin biosynthesis occurs mainly in the mitochondria, but there also exists an alternative synthesis route for CDP-diacylglycerol that takes place in the endoplasmic reticulum. This second route may supplement this pathway. All membrane-localized enzymes are coloured dark green in the image. First, dihydroxyacetone phosphate (or glycerone phosphate) from glycolysis is used by the cytosolic enzyme glycerol-3-phosphate dehydrogenase [NAD(+)] to synthesize sn-glycerol 3-phosphate. Second, the mitochondrial outer membrane enzyme glycerol-3-phosphate acyltransferase esterifies an acyl-group to the sn-1 position of sn-glycerol 3-phosphate to form 1-acyl-sn-glycerol 3-phosphate (lysophosphatidic acid or LPA). Third, the enzyme 1-acyl-sn-glycerol-3-phosphate acyltransferase converts LPA into phosphatidic acid (PA or 1,2-diacyl-sn-glycerol 3-phosphate) by esterifying an acyl-group to the sn-2 position of the glycerol backbone. PA is then transferred to the inner mitochondrial membrane to continue cardiolipin synthesis. Fourth, magnesium-dependent phosphatidate cytidylyltransferase catalyzes the conversion of PA into CDP-diacylglycerol. Fifth, CDP-diacylglycerol--glycerol-3-phosphate 3-phosphatidyltransferase synthesizes phosphatidylglycerophosphate (PGP). Sixth, phosphatidylglycerophosphatase and protein-tyrosine phosphatase dephosphorylates PGP to form phosphatidylglycerol (PG). Last, cardiolipin synthase catalyzes the synthesis of cardiolipin by transferring a phosphatidyl group from a second CDP-diacylglycerol to PG. It requires a divalent metal cation cofactor.

Proteins:
Glycerol-3-phosphate dehydrogenase [NAD(+)], cytoplasmic (GPD1, Q5EA88); Glycerol-3-phosphate dehydrogenase [NAD(+)], cytoplasmic (GPD1, Q2HJE6); Phosphatidate cytidylyltransferase 2 (CDS2, A0JNC1); CDP-diacylglycerol--glycerol-3-phosphate 3-phosphatidyltransferase, mitochondrial (PGS1, Q2KJ28); Glycerol-3-phosphate acyltransferase; 1-Acyl-sn-glycerol-3-phosphate acyltransferase epsilon; Phosphatidylglycerophosphatase and protein-tyrosine phosphatase 1; Cardiolipin synthase

Genes in the diagram:
GPAM, AGPAT4, PTPMT1, CRLS1

Metabolites:
Anteisotridecanoyl-CoA; CDP-DG(a-13:0/i-14:0); CDP-DG(a-25:0/i-21:0); Coenzyme A; Cytidine monophosphate; Cytidine triphosphate; Dihydroxyacetone phosphate; Glycerol 3-phosphate; Hydrogen Ion; Isotetradecanoyl-CoA; LysoPA(a-13:0/0:0); NAD; NADH; PA(a-13:0/i-14:0); PG(16:0/16:0); PGP(a-13:0/i-14:0); Phosphate; Pyrophosphate; Water

Reactions among these elements:
1. Dihydroxyacetone phosphate + NADH => Glycerol 3-phosphate + NAD; enzyme: Glycerol-3-phosphate dehydrogenase [NAD(+)], cytoplasmic (GPD1)
2. Anteisotridecanoyl-CoA + Glycerol 3-phosphate => Coenzyme A + LysoPA(a-13:0/0:0); enzyme: Glycerol-3-phosphate acyltransferase
3. LysoPA(a-13:0/0:0) + Isotetradecanoyl-CoA => PA(a-13:0/i-14:0) + Coenzyme A; enzyme: 1-Acyl-sn-glycerol-3-phosphate acyltransferase epsilon
4. Cytidine triphosphate + PA(a-13:0/i-14:0) => Pyrophosphate + CDP-DG(a-13:0/i-14:0); enzyme: Phosphatidate cytidylyltransferase 2
5. CDP-DG(a-13:0/i-14:0) + Glycerol 3-phosphate => PGP(a-13:0/i-14:0) + Cytidine monophosphate; enzyme: CDP-diacylglycerol--glycerol-3-phosphate 3-phosphatidyltransferase, mitochondrial

References:
PMID 16305752, PMID 16276094, PMID 19393038